Water-water cycle in an organism or community that the file does not name (part 20 of 206)
Subsystem of Model Exported from COBRA Toolbox (emilpaulitz/PCM), a genome-scale metabolic model of an organism or community that the file does not name. It holds 4779 reactions and 70 genes.

471. photosystem II (PSII_h_EXP_1362), EC 1.10.3.9
   2 H2O, water [chloroplast] + 4 H+, proton [chloroplast] + 4 Photon [chloroplast] + 2 Plastoquinone-9 [chloroplast] + 0.00847227 prot_G00024 [chloroplast] + 0.00585607 prot_G00137 [chloroplast] + 0.00852701 prot_G00232 [chloroplast] + 0.0043989 prot_G00284 [chloroplast] + 0.00411388 prot_G00503 [chloroplast] + 0.00354605 prot_G00579 [chloroplast] + 0.00334461 prot_G00816 [chloroplast] + 0.00747528 prot_G01199 [chloroplast] + 0.0106338 prot_G01365 [chloroplast] + 0.0162694 prot_G01576 [chloroplast] + 0.0033811 prot_G01636 [chloroplast] + 0.0266649 prot_G01696 [chloroplast] + 0.0118793 prot_G01761 [chloroplast] + 0.0144323 prot_P56761 [chloroplast] + 0.00342562 prot_P56779 [chloroplast] + 0.00150243 prot_P56781 [chloroplast] + 0.0025454 prot_P56782 [chloroplast] + 0.00239724 prot_P56790 [chloroplast] + 0.00163125 prot_P60129 [chloroplast] + 0.00139477 prot_P61839 [chloroplast] + 0.00161446 prot_P62095 [chloroplast] + 0.00152104 prot_P62100 [chloroplast] + 0.00138054 prot_P62109 [chloroplast] + 0.00172321 prot_P62113 [chloroplast] -> O2, oxygen [chloroplast] + 4 H+, proton [thylakoidLumen] + 2 Plastoquinol-9 [chloroplast]
   Genes: ATTanz_1_CG10590 and ATTanz_1_CG10730 and ATTanz_1_CG11040 and ATTanz_1_CG12230 and ATTanz_1_1G15490 and ATTanz_1_1G42390 and ATTanz_1_1G59910 and ATTanz_1_1G70640 and ATTanz_1_2G14190 and ATTanz_1_2G29960 and ATTanz_1_3G30260 and ATTanz_1_4G14150 and ATTanz_1_5G66040 and AtCg00070 and AtCg00080 and AtCg00220 and AtCg00270 and AtCg00300 and AtCg00550 and AtCg00560 and AtCg00570 and AtCg00580 and AtCg00690 and AtCg00700

472. photosystem II (PSII_h_EXP_1363), EC 1.10.3.9
   2 H2O, water [chloroplast] + 4 H+, proton [chloroplast] + 4 Photon [chloroplast] + 2 Plastoquinone-9 [chloroplast] + 0.00847227 prot_G00024 [chloroplast] + 0.00585607 prot_G00137 [chloroplast] + 0.00852701 prot_G00232 [chloroplast] + 0.0043989 prot_G00284 [chloroplast] + 0.00411388 prot_G00503 [chloroplast] + 0.00354605 prot_G00579 [chloroplast] + 0.00334461 prot_G00816 [chloroplast] + 0.00747528 prot_G01199 [chloroplast] + 0.0106338 prot_G01365 [chloroplast] + 0.0162694 prot_G01576 [chloroplast] + 0.0033811 prot_G01740 [chloroplast] + 0.0118793 prot_G01761 [chloroplast] + 0.014829 prot_G01779 [chloroplast] + 0.0144323 prot_P56761 [chloroplast] + 0.00342562 prot_P56779 [chloroplast] + 0.00150243 prot_P56781 [chloroplast] + 0.0025454 prot_P56782 [chloroplast] + 0.00239724 prot_P56790 [chloroplast] + 0.00163125 prot_P60129 [chloroplast] + 0.00139477 prot_P61839 [chloroplast] + 0.00161446 prot_P62095 [chloroplast] + 0.00152104 prot_P62100 [chloroplast] + 0.00138054 prot_P62109 [chloroplast] + 0.00172321 prot_P62113 [chloroplast] -> O2, oxygen [chloroplast] + 4 H+, proton [thylakoidLumen] + 2 Plastoquinol-9 [chloroplast]
   Genes: ATTanz_1_CG10430 and ATTanz_1_CG10730 and ATTanz_1_CG11160 and ATTanz_1_CG12230 and ATTanz_1_1G15490 and ATTanz_1_1G42390 and ATTanz_1_1G59910 and ATTanz_1_1G70640 and ATTanz_1_2G14190 and ATTanz_1_2G29960 and ATTanz_1_3G30260 and ATTanz_1_4G14150 and ATTanz_1_5G66040 and AtCg00070 and AtCg00080 and AtCg00220 and AtCg00270 and AtCg00300 and AtCg00550 and AtCg00560 and AtCg00570 and AtCg00580 and AtCg00690 and AtCg00700

473. photosystem II (PSII_h_EXP_1364), EC 1.10.3.9
   2 H2O, water [chloroplast] + 4 H+, proton [chloroplast] + 4 Photon [chloroplast] + 2 Plastoquinone-9 [chloroplast] + 0.00847227 prot_G00024 [chloroplast] + 0.00585607 prot_G00137 [chloroplast] + 0.00852701 prot_G00232 [chloroplast] + 0.0043989 prot_G00284 [chloroplast] + 0.00411388 prot_G00503 [chloroplast] + 0.00354605 prot_G00579 [chloroplast] + 0.00334461 prot_G00816 [chloroplast] + 0.00747528 prot_G01199 [chloroplast] + 0.0106338 prot_G01365 [chloroplast] + 0.0162694 prot_G01576 [chloroplast] + 0.0033811 prot_G01636 [chloroplast] + 0.0266649 prot_G01698 [chloroplast] + 0.0118793 prot_G01761 [chloroplast] + 0.0144323 prot_P56761 [chloroplast] + 0.00342562 prot_P56779 [chloroplast] + 0.00150243 prot_P56781 [chloroplast] + 0.0025454 prot_P56782 [chloroplast] + 0.00239724 prot_P56790 [chloroplast] + 0.00163125 prot_P60129 [chloroplast] + 0.00139477 prot_P61839 [chloroplast] + 0.00161446 prot_P62095 [chloroplast] + 0.00152104 prot_P62100 [chloroplast] + 0.00138054 prot_P62109 [chloroplast] + 0.00172321 prot_P62113 [chloroplast] -> O2, oxygen [chloroplast] + 4 H+, proton [thylakoidLumen] + 2 Plastoquinol-9 [chloroplast]
   Genes: ATTanz_1_CG10540 and ATTanz_1_CG10730 and ATTanz_1_CG11040 and ATTanz_1_CG12230 and ATTanz_1_1G15490 and ATTanz_1_1G42390 and ATTanz_1_1G59910 and ATTanz_1_1G70640 and ATTanz_1_2G14190 and ATTanz_1_2G29960 and ATTanz_1_3G30260 and ATTanz_1_4G14150 and ATTanz_1_5G66040 and AtCg00070 and AtCg00080 and AtCg00220 and AtCg00270 and AtCg00300 and AtCg00550 and AtCg00560 and AtCg00570 and AtCg00580 and AtCg00690 and AtCg00700

474. photosystem II (PSII_h_EXP_1365), EC 1.10.3.9
   2 H2O, water [chloroplast] + 4 H+, proton [chloroplast] + 4 Photon [chloroplast] + 2 Plastoquinone-9 [chloroplast] + 0.00847227 prot_G00024 [chloroplast] + 0.00585607 prot_G00137 [chloroplast] + 0.00852701 prot_G00232 [chloroplast] + 0.0043989 prot_G00284 [chloroplast] + 0.00411388 prot_G00503 [chloroplast] + 0.00354605 prot_G00579 [chloroplast] + 0.00334461 prot_G00816 [chloroplast] + 0.00747528 prot_G01199 [chloroplast] + 0.0106338 prot_G01365 [chloroplast] + 0.0033811 prot_G01568 [chloroplast] + 0.0170967 prot_G01639 [chloroplast] + 0.0118793 prot_G01761 [chloroplast] + 0.014829 prot_G01779 [chloroplast] + 0.0144323 prot_P56761 [chloroplast] + 0.00342562 prot_P56779 [chloroplast] + 0.00150243 prot_P56781 [chloroplast] + 0.0025454 prot_P56782 [chloroplast] + 0.00239724 prot_P56790 [chloroplast] + 0.00163125 prot_P60129 [chloroplast] + 0.00139477 prot_P61839 [chloroplast] + 0.00161446 prot_P62095 [chloroplast] + 0.00152104 prot_P62100 [chloroplast] + 0.00138054 prot_P62109 [chloroplast] + 0.00172321 prot_P62113 [chloroplast] -> O2, oxygen [chloroplast] + 4 H+, proton [thylakoidLumen] + 2 Plastoquinol-9 [chloroplast]
   Genes: ATTanz_1_CG10430 and ATTanz_1_CG10930 and ATTanz_1_CG10940 and ATTanz_1_CG12230 and ATTanz_1_1G15490 and ATTanz_1_1G42390 and ATTanz_1_1G59910 and ATTanz_1_1G70640 and ATTanz_1_2G14190 and ATTanz_1_2G29960 and ATTanz_1_3G30260 and ATTanz_1_4G14150 and ATTanz_1_5G66040 and AtCg00070 and AtCg00080 and AtCg00220 and AtCg00270 and AtCg00300 and AtCg00550 and AtCg00560 and AtCg00570 and AtCg00580 and AtCg00690 and AtCg00700

475. photosystem II (PSII_h_EXP_1366), EC 1.10.3.9
   2 H2O, water [chloroplast] + 4 H+, proton [chloroplast] + 4 Photon [chloroplast] + 2 Plastoquinone-9 [chloroplast] + 0.00847227 prot_G00024 [chloroplast] + 0.00585607 prot_G00137 [chloroplast] + 0.00852701 prot_G00232 [chloroplast] + 0.0043989 prot_G00284 [chloroplast] + 0.00411388 prot_G00503 [chloroplast] + 0.00354605 prot_G00579 [chloroplast] + 0.00334461 prot_G00816 [chloroplast] + 0.00747528 prot_G01199 [chloroplast] + 0.0106338 prot_G01365 [chloroplast] + 0.0162694 prot_G01576 [chloroplast] + 0.0266649 prot_G01619 [chloroplast] + 0.0033811 prot_G01636 [chloroplast] + 0.0118793 prot_G01761 [chloroplast] + 0.0144323 prot_P56761 [chloroplast] + 0.00342562 prot_P56779 [chloroplast] + 0.00150243 prot_P56781 [chloroplast] + 0.0025454 prot_P56782 [chloroplast] + 0.00239724 prot_P56790 [chloroplast] + 0.00163125 prot_P60129 [chloroplast] + 0.00139477 prot_P61839 [chloroplast] + 0.00161446 prot_P62095 [chloroplast] + 0.00152104 prot_P62100 [chloroplast] + 0.00138054 prot_P62109 [chloroplast] + 0.00172321 prot_P62113 [chloroplast] -> O2, oxygen [chloroplast] + 4 H+, proton [thylakoidLumen] + 2 Plastoquinol-9 [chloroplast]
   Genes: ATTanz_1_CG10500 and ATTanz_1_CG10730 and ATTanz_1_CG11040 and ATTanz_1_CG12230 and ATTanz_1_1G15490 and ATTanz_1_1G42390 and ATTanz_1_1G59910 and ATTanz_1_1G70640 and ATTanz_1_2G14190 and ATTanz_1_2G29960 and ATTanz_1_3G30260 and ATTanz_1_4G14150 and ATTanz_1_5G66040 and AtCg00070 and AtCg00080 and AtCg00220 and AtCg00270 and AtCg00300 and AtCg00550 and AtCg00560 and AtCg00570 and AtCg00580 and AtCg00690 and AtCg00700

476. photosystem II (PSII_h_EXP_1367), EC 1.10.3.9
   2 H2O, water [chloroplast] + 4 H+, proton [chloroplast] + 4 Photon [chloroplast] + 2 Plastoquinone-9 [chloroplast] + 0.00847227 prot_G00024 [chloroplast] + 0.00585607 prot_G00137 [chloroplast] + 0.00852701 prot_G00232 [chloroplast] + 0.0043989 prot_G00284 [chloroplast] + 0.00411388 prot_G00503 [chloroplast] + 0.00354605 prot_G00579 [chloroplast] + 0.00334461 prot_G00816 [chloroplast] + 0.00747528 prot_G01199 [chloroplast] + 0.0106338 prot_G01365 [chloroplast] + 0.0033811 prot_G01568 [chloroplast] + 0.0162694 prot_G01576 [chloroplast] + 0.0266649 prot_G01696 [chloroplast] + 0.0118793 prot_G01761 [chloroplast] + 0.0144323 prot_P56761 [chloroplast] + 0.00342562 prot_P56779 [chloroplast] + 0.00150243 prot_P56781 [chloroplast] + 0.0025454 prot_P56782 [chloroplast] + 0.00239724 prot_P56790 [chloroplast] + 0.00163125 prot_P60129 [chloroplast] + 0.00139477 prot_P61839 [chloroplast] + 0.00161446 prot_P62095 [chloroplast] + 0.00152104 prot_P62100 [chloroplast] + 0.00138054 prot_P62109 [chloroplast] + 0.00172321 prot_P62113 [chloroplast] -> O2, oxygen [chloroplast] + 4 H+, proton [thylakoidLumen] + 2 Plastoquinol-9 [chloroplast]
   Genes: ATTanz_1_CG10590 and ATTanz_1_CG10730 and ATTanz_1_CG10940 and ATTanz_1_CG12230 and ATTanz_1_1G15490 and ATTanz_1_1G42390 and ATTanz_1_1G59910 and ATTanz_1_1G70640 and ATTanz_1_2G14190 and ATTanz_1_2G29960 and ATTanz_1_3G30260 and ATTanz_1_4G14150 and ATTanz_1_5G66040 and AtCg00070 and AtCg00080 and AtCg00220 and AtCg00270 and AtCg00300 and AtCg00550 and AtCg00560 and AtCg00570 and AtCg00580 and AtCg00690 and AtCg00700

477. photosystem II (PSII_h_EXP_1368), EC 1.10.3.9
   2 H2O, water [chloroplast] + 4 H+, proton [chloroplast] + 4 Photon [chloroplast] + 2 Plastoquinone-9 [chloroplast] + 0.00847227 prot_G00024 [chloroplast] + 0.00585607 prot_G00137 [chloroplast] + 0.00852701 prot_G00232 [chloroplast] + 0.0043989 prot_G00284 [chloroplast] + 0.00411388 prot_G00503 [chloroplast] + 0.00354605 prot_G00579 [chloroplast] + 0.00334461 prot_G00816 [chloroplast] + 0.00747528 prot_G01199 [chloroplast] + 0.0106338 prot_G01365 [chloroplast] + 0.0033811 prot_G01568 [chloroplast] + 0.0162694 prot_G01576 [chloroplast] + 0.0266649 prot_G01698 [chloroplast] + 0.0118793 prot_G01761 [chloroplast] + 0.0144323 prot_P56761 [chloroplast] + 0.00342562 prot_P56779 [chloroplast] + 0.00150243 prot_P56781 [chloroplast] + 0.0025454 prot_P56782 [chloroplast] + 0.00239724 prot_P56790 [chloroplast] + 0.00163125 prot_P60129 [chloroplast] + 0.00139477 prot_P61839 [chloroplast] + 0.00161446 prot_P62095 [chloroplast] + 0.00152104 prot_P62100 [chloroplast] + 0.00138054 prot_P62109 [chloroplast] + 0.00172321 prot_P62113 [chloroplast] -> O2, oxygen [chloroplast] + 4 H+, proton [thylakoidLumen] + 2 Plastoquinol-9 [chloroplast]
   Genes: ATTanz_1_CG10540 and ATTanz_1_CG10730 and ATTanz_1_CG10940 and ATTanz_1_CG12230 and ATTanz_1_1G15490 and ATTanz_1_1G42390 and ATTanz_1_1G59910 and ATTanz_1_1G70640 and ATTanz_1_2G14190 and ATTanz_1_2G29960 and ATTanz_1_3G30260 and ATTanz_1_4G14150 and ATTanz_1_5G66040 and AtCg00070 and AtCg00080 and AtCg00220 and AtCg00270 and AtCg00300 and AtCg00550 and AtCg00560 and AtCg00570 and AtCg00580 and AtCg00690 and AtCg00700

478. photosystem II (PSII_h_EXP_1369), EC 1.10.3.9
   2 H2O, water [chloroplast] + 4 H+, proton [chloroplast] + 4 Photon [chloroplast] + 2 Plastoquinone-9 [chloroplast] + 0.00847227 prot_G00024 [chloroplast] + 0.00585607 prot_G00137 [chloroplast] + 0.00852701 prot_G00232 [chloroplast] + 0.0043989 prot_G00284 [chloroplast] + 0.00411388 prot_G00503 [chloroplast] + 0.00354605 prot_G00579 [chloroplast] + 0.00334461 prot_G00816 [chloroplast] + 0.00747528 prot_G01199 [chloroplast] + 0.0106338 prot_G01365 [chloroplast] + 0.0162694 prot_G01576 [chloroplast] + 0.0033811 prot_G01636 [chloroplast] + 0.0118793 prot_G01761 [chloroplast] + 0.014829 prot_G01779 [chloroplast] + 0.0144323 prot_P56761 [chloroplast] + 0.00342562 prot_P56779 [chloroplast] + 0.00150243 prot_P56781 [chloroplast] + 0.0025454 prot_P56782 [chloroplast] + 0.00239724 prot_P56790 [chloroplast] + 0.00163125 prot_P60129 [chloroplast] + 0.00139477 prot_P61839 [chloroplast] + 0.00161446 prot_P62095 [chloroplast] + 0.00152104 prot_P62100 [chloroplast] + 0.00138054 prot_P62109 [chloroplast] + 0.00172321 prot_P62113 [chloroplast] -> O2, oxygen [chloroplast] + 4 H+, proton [thylakoidLumen] + 2 Plastoquinol-9 [chloroplast]
   Genes: ATTanz_1_CG10430 and ATTanz_1_CG10730 and ATTanz_1_CG11040 and ATTanz_1_CG12230 and ATTanz_1_1G15490 and ATTanz_1_1G42390 and ATTanz_1_1G59910 and ATTanz_1_1G70640 and ATTanz_1_2G14190 and ATTanz_1_2G29960 and ATTanz_1_3G30260 and ATTanz_1_4G14150 and ATTanz_1_5G66040 and AtCg00070 and AtCg00080 and AtCg00220 and AtCg00270 and AtCg00300 and AtCg00550 and AtCg00560 and AtCg00570 and AtCg00580 and AtCg00690 and AtCg00700

479. photosystem II (PSII_h_EXP_137), EC 1.10.3.9
   2 H2O, water [chloroplast] + 4 H+, proton [chloroplast] + 4 Photon [chloroplast] + 2 Plastoquinone-9 [chloroplast] + 0.00847227 prot_G00024 [chloroplast] + 0.00585607 prot_G00137 [chloroplast] + 0.00852701 prot_G00232 [chloroplast] + 0.0043989 prot_G00284 [chloroplast] + 0.00411388 prot_G00503 [chloroplast] + 0.00354605 prot_G00579 [chloroplast] + 0.00334461 prot_G00816 [chloroplast] + 0.00721216 prot_G01079 [chloroplast] + 0.0106338 prot_G01365 [chloroplast] + 0.0162694 prot_G01576 [chloroplast] + 0.0033811 prot_G01684 [chloroplast] + 0.0118793 prot_G01761 [chloroplast] + 0.014829 prot_G01779 [chloroplast] + 0.0144323 prot_P56761 [chloroplast] + 0.00342562 prot_P56779 [chloroplast] + 0.00150243 prot_P56781 [chloroplast] + 0.0025454 prot_P56782 [chloroplast] + 0.00239724 prot_P56790 [chloroplast] + 0.00163125 prot_P60129 [chloroplast] + 0.00139477 prot_P61839 [chloroplast] + 0.00161446 prot_P62095 [chloroplast] + 0.00152104 prot_P62100 [chloroplast] + 0.00138054 prot_P62109 [chloroplast] + 0.00172321 prot_P62113 [chloroplast] -> O2, oxygen [chloroplast] + 4 H+, proton [thylakoidLumen] + 2 Plastoquinol-9 [chloroplast]
   Genes: ATTanz_1_CG10430 and ATTanz_1_CG10730 and ATTanz_1_CG11570 and ATTanz_1_CG12230 and ATTanz_1_1G15490 and ATTanz_1_1G42390 and ATTanz_1_1G59910 and ATTanz_1_1G70640 and ATTanz_1_2G14190 and ATTanz_1_2G29960 and ATTanz_1_3G30260 and ATTanz_1_4G28350 and ATTanz_1_5G66040 and AtCg00070 and AtCg00080 and AtCg00220 and AtCg00270 and AtCg00300 and AtCg00550 and AtCg00560 and AtCg00570 and AtCg00580 and AtCg00690 and AtCg00700

480. photosystem II (PSII_h_EXP_1370), EC 1.10.3.9
   2 H2O, water [chloroplast] + 4 H+, proton [chloroplast] + 4 Photon [chloroplast] + 2 Plastoquinone-9 [chloroplast] + 0.00847227 prot_G00024 [chloroplast] + 0.00585607 prot_G00137 [chloroplast] + 0.00852701 prot_G00232 [chloroplast] + 0.0043989 prot_G00284 [chloroplast] + 0.00411388 prot_G00503 [chloroplast] + 0.00354605 prot_G00579 [chloroplast] + 0.00334461 prot_G00816 [chloroplast] + 0.00747528 prot_G01199 [chloroplast] + 0.0106338 prot_G01365 [chloroplast] + 0.0033811 prot_G01568 [chloroplast] + 0.0162694 prot_G01576 [chloroplast] + 0.0266649 prot_G01619 [chloroplast] + 0.0118793 prot_G01761 [chloroplast] + 0.0144323 prot_P56761 [chloroplast] + 0.00342562 prot_P56779 [chloroplast] + 0.00150243 prot_P56781 [chloroplast] + 0.0025454 prot_P56782 [chloroplast] + 0.00239724 prot_P56790 [chloroplast] + 0.00163125 prot_P60129 [chloroplast] + 0.00139477 prot_P61839 [chloroplast] + 0.00161446 prot_P62095 [chloroplast] + 0.00152104 prot_P62100 [chloroplast] + 0.00138054 prot_P62109 [chloroplast] + 0.00172321 prot_P62113 [chloroplast] -> O2, oxygen [chloroplast] + 4 H+, proton [thylakoidLumen] + 2 Plastoquinol-9 [chloroplast]
   Genes: ATTanz_1_CG10500 and ATTanz_1_CG10730 and ATTanz_1_CG10940 and ATTanz_1_CG12230 and ATTanz_1_1G15490 and ATTanz_1_1G42390 and ATTanz_1_1G59910 and ATTanz_1_1G70640 and ATTanz_1_2G14190 and ATTanz_1_2G29960 and ATTanz_1_3G30260 and ATTanz_1_4G14150 and ATTanz_1_5G66040 and AtCg00070 and AtCg00080 and AtCg00220 and AtCg00270 and AtCg00300 and AtCg00550 and AtCg00560 and AtCg00570 and AtCg00580 and AtCg00690 and AtCg00700

481. photosystem II (PSII_h_EXP_1371), EC 1.10.3.9
   2 H2O, water [chloroplast] + 4 H+, proton [chloroplast] + 4 Photon [chloroplast] + 2 Plastoquinone-9 [chloroplast] + 0.00847227 prot_G00024 [chloroplast] + 0.00585607 prot_G00137 [chloroplast] + 0.00852701 prot_G00232 [chloroplast] + 0.0043989 prot_G00284 [chloroplast] + 0.00411388 prot_G00503 [chloroplast] + 0.00354605 prot_G00579 [chloroplast] + 0.00334461 prot_G00816 [chloroplast] + 0.00747528 prot_G01199 [chloroplast] + 0.0106338 prot_G01365 [chloroplast] + 0.0033811 prot_G01568 [chloroplast] + 0.0162694 prot_G01576 [chloroplast] + 0.0118793 prot_G01761 [chloroplast] + 0.014829 prot_G01779 [chloroplast] + 0.0144323 prot_P56761 [chloroplast] + 0.00342562 prot_P56779 [chloroplast] + 0.00150243 prot_P56781 [chloroplast] + 0.0025454 prot_P56782 [chloroplast] + 0.00239724 prot_P56790 [chloroplast] + 0.00163125 prot_P60129 [chloroplast] + 0.00139477 prot_P61839 [chloroplast] + 0.00161446 prot_P62095 [chloroplast] + 0.00152104 prot_P62100 [chloroplast] + 0.00138054 prot_P62109 [chloroplast] + 0.00172321 prot_P62113 [chloroplast] -> O2, oxygen [chloroplast] + 4 H+, proton [thylakoidLumen] + 2 Plastoquinol-9 [chloroplast]
   Genes: ATTanz_1_CG10430 and ATTanz_1_CG10730 and ATTanz_1_CG10940 and ATTanz_1_CG12230 and ATTanz_1_1G15490 and ATTanz_1_1G42390 and ATTanz_1_1G59910 and ATTanz_1_1G70640 and ATTanz_1_2G14190 and ATTanz_1_2G29960 and ATTanz_1_3G30260 and ATTanz_1_4G14150 and ATTanz_1_5G66040 and AtCg00070 and AtCg00080 and AtCg00220 and AtCg00270 and AtCg00300 and AtCg00550 and AtCg00560 and AtCg00570 and AtCg00580 and AtCg00690 and AtCg00700

482. photosystem II (PSII_h_EXP_1372), EC 1.10.3.9
   2 H2O, water [chloroplast] + 4 H+, proton [chloroplast] + 4 Photon [chloroplast] + 2 Plastoquinone-9 [chloroplast] + 0.00847227 prot_G00024 [chloroplast] + 0.00585607 prot_G00137 [chloroplast] + 0.00852701 prot_G00232 [chloroplast] + 0.0043989 prot_G00284 [chloroplast] + 0.00411388 prot_G00503 [chloroplast] + 0.00354605 prot_G00579 [chloroplast] + 0.00334461 prot_G00816 [chloroplast] + 0.00747528 prot_G01199 [chloroplast] + 0.0106338 prot_G01365 [chloroplast] + 0.0106965 prot_G01588 [chloroplast] + 0.0033811 prot_G01684 [chloroplast] + 0.0266649 prot_G01696 [chloroplast] + 0.0170967 prot_G01731 [chloroplast] + 0.0144323 prot_P56761 [chloroplast] + 0.00342562 prot_P56779 [chloroplast] + 0.00150243 prot_P56781 [chloroplast] + 0.0025454 prot_P56782 [chloroplast] + 0.00239724 prot_P56790 [chloroplast] + 0.00163125 prot_P60129 [chloroplast] + 0.00139477 prot_P61839 [chloroplast] + 0.00161446 prot_P62095 [chloroplast] + 0.00152104 prot_P62100 [chloroplast] + 0.00138054 prot_P62109 [chloroplast] + 0.00172321 prot_P62113 [chloroplast] -> O2, oxygen [chloroplast] + 4 H+, proton [thylakoidLumen] + 2 Plastoquinol-9 [chloroplast]
   Genes: ATTanz_1_CG10360 and ATTanz_1_CG10590 and ATTanz_1_CG11450 and ATTanz_1_CG11570 and ATTanz_1_1G15490 and ATTanz_1_1G42390 and ATTanz_1_1G59910 and ATTanz_1_1G70640 and ATTanz_1_2G14190 and ATTanz_1_2G29960 and ATTanz_1_3G30260 and ATTanz_1_4G14150 and ATTanz_1_5G66040 and AtCg00070 and AtCg00080 and AtCg00220 and AtCg00270 and AtCg00300 and AtCg00550 and AtCg00560 and AtCg00570 and AtCg00580 and AtCg00690 and AtCg00700

483. photosystem II (PSII_h_EXP_1373), EC 1.10.3.9
   2 H2O, water [chloroplast] + 4 H+, proton [chloroplast] + 4 Photon [chloroplast] + 2 Plastoquinone-9 [chloroplast] + 0.00847227 prot_G00024 [chloroplast] + 0.00585607 prot_G00137 [chloroplast] + 0.00852701 prot_G00232 [chloroplast] + 0.0043989 prot_G00284 [chloroplast] + 0.00411388 prot_G00503 [chloroplast] + 0.00354605 prot_G00579 [chloroplast] + 0.00334461 prot_G00816 [chloroplast] + 0.00747528 prot_G01199 [chloroplast] + 0.0106338 prot_G01365 [chloroplast] + 0.0106965 prot_G01588 [chloroplast] + 0.0033811 prot_G01684 [chloroplast] + 0.0266649 prot_G01698 [chloroplast] + 0.0170967 prot_G01731 [chloroplast] + 0.0144323 prot_P56761 [chloroplast] + 0.00342562 prot_P56779 [chloroplast] + 0.00150243 prot_P56781 [chloroplast] + 0.0025454 prot_P56782 [chloroplast] + 0.00239724 prot_P56790 [chloroplast] + 0.00163125 prot_P60129 [chloroplast] + 0.00139477 prot_P61839 [chloroplast] + 0.00161446 prot_P62095 [chloroplast] + 0.00152104 prot_P62100 [chloroplast] + 0.00138054 prot_P62109 [chloroplast] + 0.00172321 prot_P62113 [chloroplast] -> O2, oxygen [chloroplast] + 4 H+, proton [thylakoidLumen] + 2 Plastoquinol-9 [chloroplast]
   Genes: ATTanz_1_CG10360 and ATTanz_1_CG10540 and ATTanz_1_CG11450 and ATTanz_1_CG11570 and ATTanz_1_1G15490 and ATTanz_1_1G42390 and ATTanz_1_1G59910 and ATTanz_1_1G70640 and ATTanz_1_2G14190 and ATTanz_1_2G29960 and ATTanz_1_3G30260 and ATTanz_1_4G14150 and ATTanz_1_5G66040 and AtCg00070 and AtCg00080 and AtCg00220 and AtCg00270 and AtCg00300 and AtCg00550 and AtCg00560 and AtCg00570 and AtCg00580 and AtCg00690 and AtCg00700

484. photosystem II (PSII_h_EXP_1374), EC 1.10.3.9
   2 H2O, water [chloroplast] + 4 H+, proton [chloroplast] + 4 Photon [chloroplast] + 2 Plastoquinone-9 [chloroplast] + 0.00847227 prot_G00024 [chloroplast] + 0.00585607 prot_G00137 [chloroplast] + 0.00852701 prot_G00232 [chloroplast] + 0.0043989 prot_G00284 [chloroplast] + 0.00411388 prot_G00503 [chloroplast] + 0.00354605 prot_G00579 [chloroplast] + 0.00334461 prot_G00816 [chloroplast] + 0.00747528 prot_G01199 [chloroplast] + 0.0106338 prot_G01365 [chloroplast] + 0.0118793 prot_G01589 [chloroplast] + 0.0033811 prot_G01684 [chloroplast] + 0.0266649 prot_G01696 [chloroplast] + 0.0170967 prot_G01731 [chloroplast] + 0.0144323 prot_P56761 [chloroplast] + 0.00342562 prot_P56779 [chloroplast] + 0.00150243 prot_P56781 [chloroplast] + 0.0025454 prot_P56782 [chloroplast] + 0.00239724 prot_P56790 [chloroplast] + 0.00163125 prot_P60129 [chloroplast] + 0.00139477 prot_P61839 [chloroplast] + 0.00161446 prot_P62095 [chloroplast] + 0.00152104 prot_P62100 [chloroplast] + 0.00138054 prot_P62109 [chloroplast] + 0.00172321 prot_P62113 [chloroplast] -> O2, oxygen [chloroplast] + 4 H+, proton [thylakoidLumen] + 2 Plastoquinol-9 [chloroplast]
   Genes: ATTanz_1_CG10300 and ATTanz_1_CG10590 and ATTanz_1_CG11450 and ATTanz_1_CG11570 and ATTanz_1_1G15490 and ATTanz_1_1G42390 and ATTanz_1_1G59910 and ATTanz_1_1G70640 and ATTanz_1_2G14190 and ATTanz_1_2G29960 and ATTanz_1_3G30260 and ATTanz_1_4G14150 and ATTanz_1_5G66040 and AtCg00070 and AtCg00080 and AtCg00220 and AtCg00270 and AtCg00300 and AtCg00550 and AtCg00560 and AtCg00570 and AtCg00580 and AtCg00690 and AtCg00700

485. photosystem II (PSII_h_EXP_1375), EC 1.10.3.9
   2 H2O, water [chloroplast] + 4 H+, proton [chloroplast] + 4 Photon [chloroplast] + 2 Plastoquinone-9 [chloroplast] + 0.00847227 prot_G00024 [chloroplast] + 0.00585607 prot_G00137 [chloroplast] + 0.00852701 prot_G00232 [chloroplast] + 0.0043989 prot_G00284 [chloroplast] + 0.00411388 prot_G00503 [chloroplast] + 0.00354605 prot_G00579 [chloroplast] + 0.00334461 prot_G00816 [chloroplast] + 0.00747528 prot_G01199 [chloroplast] + 0.0106338 prot_G01365 [chloroplast] + 0.0106965 prot_G01588 [chloroplast] + 0.0266649 prot_G01619 [chloroplast] + 0.0033811 prot_G01684 [chloroplast] + 0.0170967 prot_G01731 [chloroplast] + 0.0144323 prot_P56761 [chloroplast] + 0.00342562 prot_P56779 [chloroplast] + 0.00150243 prot_P56781 [chloroplast] + 0.0025454 prot_P56782 [chloroplast] + 0.00239724 prot_P56790 [chloroplast] + 0.00163125 prot_P60129 [chloroplast] + 0.00139477 prot_P61839 [chloroplast] + 0.00161446 prot_P62095 [chloroplast] + 0.00152104 prot_P62100 [chloroplast] + 0.00138054 prot_P62109 [chloroplast] + 0.00172321 prot_P62113 [chloroplast] -> O2, oxygen [chloroplast] + 4 H+, proton [thylakoidLumen] + 2 Plastoquinol-9 [chloroplast]
   Genes: ATTanz_1_CG10360 and ATTanz_1_CG10500 and ATTanz_1_CG11450 and ATTanz_1_CG11570 and ATTanz_1_1G15490 and ATTanz_1_1G42390 and ATTanz_1_1G59910 and ATTanz_1_1G70640 and ATTanz_1_2G14190 and ATTanz_1_2G29960 and ATTanz_1_3G30260 and ATTanz_1_4G14150 and ATTanz_1_5G66040 and AtCg00070 and AtCg00080 and AtCg00220 and AtCg00270 and AtCg00300 and AtCg00550 and AtCg00560 and AtCg00570 and AtCg00580 and AtCg00690 and AtCg00700

486. photosystem II (PSII_h_EXP_1376), EC 1.10.3.9
   2 H2O, water [chloroplast] + 4 H+, proton [chloroplast] + 4 Photon [chloroplast] + 2 Plastoquinone-9 [chloroplast] + 0.00847227 prot_G00024 [chloroplast] + 0.00585607 prot_G00137 [chloroplast] + 0.00852701 prot_G00232 [chloroplast] + 0.0043989 prot_G00284 [chloroplast] + 0.00411388 prot_G00503 [chloroplast] + 0.00354605 prot_G00579 [chloroplast] + 0.00334461 prot_G00816 [chloroplast] + 0.00747528 prot_G01199 [chloroplast] + 0.0106338 prot_G01365 [chloroplast] + 0.0106965 prot_G01588 [chloroplast] + 0.0033811 prot_G01684 [chloroplast] + 0.0266649 prot_G01696 [chloroplast] + 0.0167511 prot_G01767 [chloroplast] + 0.0144323 prot_P56761 [chloroplast] + 0.00342562 prot_P56779 [chloroplast] + 0.00150243 prot_P56781 [chloroplast] + 0.0025454 prot_P56782 [chloroplast] + 0.00239724 prot_P56790 [chloroplast] + 0.00163125 prot_P60129 [chloroplast] + 0.00139477 prot_P61839 [chloroplast] + 0.00161446 prot_P62095 [chloroplast] + 0.00152104 prot_P62100 [chloroplast] + 0.00138054 prot_P62109 [chloroplast] + 0.00172321 prot_P62113 [chloroplast] -> O2, oxygen [chloroplast] + 4 H+, proton [thylakoidLumen] + 2 Plastoquinol-9 [chloroplast]
   Genes: ATTanz_1_CG10360 and ATTanz_1_CG10590 and ATTanz_1_CG11350 and ATTanz_1_CG11570 and ATTanz_1_1G15490 and ATTanz_1_1G42390 and ATTanz_1_1G59910 and ATTanz_1_1G70640 and ATTanz_1_2G14190 and ATTanz_1_2G29960 and ATTanz_1_3G30260 and ATTanz_1_4G14150 and ATTanz_1_5G66040 and AtCg00070 and AtCg00080 and AtCg00220 and AtCg00270 and AtCg00300 and AtCg00550 and AtCg00560 and AtCg00570 and AtCg00580 and AtCg00690 and AtCg00700

487. photosystem II (PSII_h_EXP_1377), EC 1.10.3.9
   2 H2O, water [chloroplast] + 4 H+, proton [chloroplast] + 4 Photon [chloroplast] + 2 Plastoquinone-9 [chloroplast] + 0.00847227 prot_G00024 [chloroplast] + 0.00585607 prot_G00137 [chloroplast] + 0.00852701 prot_G00232 [chloroplast] + 0.0043989 prot_G00284 [chloroplast] + 0.00411388 prot_G00503 [chloroplast] + 0.00354605 prot_G00579 [chloroplast] + 0.00334461 prot_G00816 [chloroplast] + 0.00747528 prot_G01199 [chloroplast] + 0.0106338 prot_G01365 [chloroplast] + 0.0106965 prot_G01588 [chloroplast] + 0.0266649 prot_G01696 [chloroplast] + 0.0033811 prot_G01722 [chloroplast] + 0.0170967 prot_G01731 [chloroplast] + 0.0144323 prot_P56761 [chloroplast] + 0.00342562 prot_P56779 [chloroplast] + 0.00150243 prot_P56781 [chloroplast] + 0.0025454 prot_P56782 [chloroplast] + 0.00239724 prot_P56790 [chloroplast] + 0.00163125 prot_P60129 [chloroplast] + 0.00139477 prot_P61839 [chloroplast] + 0.00161446 prot_P62095 [chloroplast] + 0.00152104 prot_P62100 [chloroplast] + 0.00138054 prot_P62109 [chloroplast] + 0.00172321 prot_P62113 [chloroplast] -> O2, oxygen [chloroplast] + 4 H+, proton [thylakoidLumen] + 2 Plastoquinol-9 [chloroplast]
   Genes: ATTanz_1_CG10360 and ATTanz_1_CG10590 and ATTanz_1_CG11450 and ATTanz_1_CG11460 and ATTanz_1_1G15490 and ATTanz_1_1G42390 and ATTanz_1_1G59910 and ATTanz_1_1G70640 and ATTanz_1_2G14190 and ATTanz_1_2G29960 and ATTanz_1_3G30260 and ATTanz_1_4G14150 and ATTanz_1_5G66040 and AtCg00070 and AtCg00080 and AtCg00220 and AtCg00270 and AtCg00300 and AtCg00550 and AtCg00560 and AtCg00570 and AtCg00580 and AtCg00690 and AtCg00700

488. photosystem II (PSII_h_EXP_1378), EC 1.10.3.9
   2 H2O, water [chloroplast] + 4 H+, proton [chloroplast] + 4 Photon [chloroplast] + 2 Plastoquinone-9 [chloroplast] + 0.00847227 prot_G00024 [chloroplast] + 0.00585607 prot_G00137 [chloroplast] + 0.00852701 prot_G00232 [chloroplast] + 0.0043989 prot_G00284 [chloroplast] + 0.00411388 prot_G00503 [chloroplast] + 0.00354605 prot_G00579 [chloroplast] + 0.00334461 prot_G00816 [chloroplast] + 0.00747528 prot_G01199 [chloroplast] + 0.0106338 prot_G01365 [chloroplast] + 0.0118793 prot_G01589 [chloroplast] + 0.0033811 prot_G01684 [chloroplast] + 0.0266649 prot_G01698 [chloroplast] + 0.0170967 prot_G01731 [chloroplast] + 0.0144323 prot_P56761 [chloroplast] + 0.00342562 prot_P56779 [chloroplast] + 0.00150243 prot_P56781 [chloroplast] + 0.0025454 prot_P56782 [chloroplast] + 0.00239724 prot_P56790 [chloroplast] + 0.00163125 prot_P60129 [chloroplast] + 0.00139477 prot_P61839 [chloroplast] + 0.00161446 prot_P62095 [chloroplast] + 0.00152104 prot_P62100 [chloroplast] + 0.00138054 prot_P62109 [chloroplast] + 0.00172321 prot_P62113 [chloroplast] -> O2, oxygen [chloroplast] + 4 H+, proton [thylakoidLumen] + 2 Plastoquinol-9 [chloroplast]
   Genes: ATTanz_1_CG10300 and ATTanz_1_CG10540 and ATTanz_1_CG11450 and ATTanz_1_CG11570 and ATTanz_1_1G15490 and ATTanz_1_1G42390 and ATTanz_1_1G59910 and ATTanz_1_1G70640 and ATTanz_1_2G14190 and ATTanz_1_2G29960 and ATTanz_1_3G30260 and ATTanz_1_4G14150 and ATTanz_1_5G66040 and AtCg00070 and AtCg00080 and AtCg00220 and AtCg00270 and AtCg00300 and AtCg00550 and AtCg00560 and AtCg00570 and AtCg00580 and AtCg00690 and AtCg00700

489. photosystem II (PSII_h_EXP_1379), EC 1.10.3.9
   2 H2O, water [chloroplast] + 4 H+, proton [chloroplast] + 4 Photon [chloroplast] + 2 Plastoquinone-9 [chloroplast] + 0.00847227 prot_G00024 [chloroplast] + 0.00585607 prot_G00137 [chloroplast] + 0.00852701 prot_G00232 [chloroplast] + 0.0043989 prot_G00284 [chloroplast] + 0.00411388 prot_G00503 [chloroplast] + 0.00354605 prot_G00579 [chloroplast] + 0.00334461 prot_G00816 [chloroplast] + 0.00747528 prot_G01199 [chloroplast] + 0.0106338 prot_G01365 [chloroplast] + 0.0106965 prot_G01588 [chloroplast] + 0.0033811 prot_G01684 [chloroplast] + 0.0266649 prot_G01698 [chloroplast] + 0.0167511 prot_G01767 [chloroplast] + 0.0144323 prot_P56761 [chloroplast] + 0.00342562 prot_P56779 [chloroplast] + 0.00150243 prot_P56781 [chloroplast] + 0.0025454 prot_P56782 [chloroplast] + 0.00239724 prot_P56790 [chloroplast] + 0.00163125 prot_P60129 [chloroplast] + 0.00139477 prot_P61839 [chloroplast] + 0.00161446 prot_P62095 [chloroplast] + 0.00152104 prot_P62100 [chloroplast] + 0.00138054 prot_P62109 [chloroplast] + 0.00172321 prot_P62113 [chloroplast] -> O2, oxygen [chloroplast] + 4 H+, proton [thylakoidLumen] + 2 Plastoquinol-9 [chloroplast]
   Genes: ATTanz_1_CG10360 and ATTanz_1_CG10540 and ATTanz_1_CG11350 and ATTanz_1_CG11570 and ATTanz_1_1G15490 and ATTanz_1_1G42390 and ATTanz_1_1G59910 and ATTanz_1_1G70640 and ATTanz_1_2G14190 and ATTanz_1_2G29960 and ATTanz_1_3G30260 and ATTanz_1_4G14150 and ATTanz_1_5G66040 and AtCg00070 and AtCg00080 and AtCg00220 and AtCg00270 and AtCg00300 and AtCg00550 and AtCg00560 and AtCg00570 and AtCg00580 and AtCg00690 and AtCg00700

490. photosystem II (PSII_h_EXP_138), EC 1.10.3.9
   2 H2O, water [chloroplast] + 4 H+, proton [chloroplast] + 4 Photon [chloroplast] + 2 Plastoquinone-9 [chloroplast] + 0.00847227 prot_G00024 [chloroplast] + 0.00585607 prot_G00137 [chloroplast] + 0.00852701 prot_G00232 [chloroplast] + 0.0043989 prot_G00284 [chloroplast] + 0.00411388 prot_G00503 [chloroplast] + 0.00354605 prot_G00579 [chloroplast] + 0.00334461 prot_G00816 [chloroplast] + 0.00721216 prot_G01079 [chloroplast] + 0.0106338 prot_G01365 [chloroplast] + 0.0033811 prot_G01636 [chloroplast] + 0.0170967 prot_G01673 [chloroplast] + 0.0118793 prot_G01761 [chloroplast] + 0.014829 prot_G01779 [chloroplast] + 0.0144323 prot_P56761 [chloroplast] + 0.00342562 prot_P56779 [chloroplast] + 0.00150243 prot_P56781 [chloroplast] + 0.0025454 prot_P56782 [chloroplast] + 0.00239724 prot_P56790 [chloroplast] + 0.00163125 prot_P60129 [chloroplast] + 0.00139477 prot_P61839 [chloroplast] + 0.00161446 prot_P62095 [chloroplast] + 0.00152104 prot_P62100 [chloroplast] + 0.00138054 prot_P62109 [chloroplast] + 0.00172321 prot_P62113 [chloroplast] -> O2, oxygen [chloroplast] + 4 H+, proton [thylakoidLumen] + 2 Plastoquinol-9 [chloroplast]
   Genes: ATTanz_1_CG10430 and ATTanz_1_CG11040 and ATTanz_1_CG11250 and ATTanz_1_CG12230 and ATTanz_1_1G15490 and ATTanz_1_1G42390 and ATTanz_1_1G59910 and ATTanz_1_1G70640 and ATTanz_1_2G14190 and ATTanz_1_2G29960 and ATTanz_1_3G30260 and ATTanz_1_4G28350 and ATTanz_1_5G66040 and AtCg00070 and AtCg00080 and AtCg00220 and AtCg00270 and AtCg00300 and AtCg00550 and AtCg00560 and AtCg00570 and AtCg00580 and AtCg00690 and AtCg00700

491. photosystem II (PSII_h_EXP_1380), EC 1.10.3.9
   2 H2O, water [chloroplast] + 4 H+, proton [chloroplast] + 4 Photon [chloroplast] + 2 Plastoquinone-9 [chloroplast] + 0.00847227 prot_G00024 [chloroplast] + 0.00585607 prot_G00137 [chloroplast] + 0.00852701 prot_G00232 [chloroplast] + 0.0043989 prot_G00284 [chloroplast] + 0.00411388 prot_G00503 [chloroplast] + 0.00354605 prot_G00579 [chloroplast] + 0.00334461 prot_G00816 [chloroplast] + 0.00747528 prot_G01199 [chloroplast] + 0.0106338 prot_G01365 [chloroplast] + 0.0118793 prot_G01589 [chloroplast] + 0.0266649 prot_G01619 [chloroplast] + 0.0033811 prot_G01684 [chloroplast] + 0.0170967 prot_G01731 [chloroplast] + 0.0144323 prot_P56761 [chloroplast] + 0.00342562 prot_P56779 [chloroplast] + 0.00150243 prot_P56781 [chloroplast] + 0.0025454 prot_P56782 [chloroplast] + 0.00239724 prot_P56790 [chloroplast] + 0.00163125 prot_P60129 [chloroplast] + 0.00139477 prot_P61839 [chloroplast] + 0.00161446 prot_P62095 [chloroplast] + 0.00152104 prot_P62100 [chloroplast] + 0.00138054 prot_P62109 [chloroplast] + 0.00172321 prot_P62113 [chloroplast] -> O2, oxygen [chloroplast] + 4 H+, proton [thylakoidLumen] + 2 Plastoquinol-9 [chloroplast]
   Genes: ATTanz_1_CG10300 and ATTanz_1_CG10500 and ATTanz_1_CG11450 and ATTanz_1_CG11570 and ATTanz_1_1G15490 and ATTanz_1_1G42390 and ATTanz_1_1G59910 and ATTanz_1_1G70640 and ATTanz_1_2G14190 and ATTanz_1_2G29960 and ATTanz_1_3G30260 and ATTanz_1_4G14150 and ATTanz_1_5G66040 and AtCg00070 and AtCg00080 and AtCg00220 and AtCg00270 and AtCg00300 and AtCg00550 and AtCg00560 and AtCg00570 and AtCg00580 and AtCg00690 and AtCg00700

492. photosystem II (PSII_h_EXP_1381), EC 1.10.3.9
   2 H2O, water [chloroplast] + 4 H+, proton [chloroplast] + 4 Photon [chloroplast] + 2 Plastoquinone-9 [chloroplast] + 0.00847227 prot_G00024 [chloroplast] + 0.00585607 prot_G00137 [chloroplast] + 0.00852701 prot_G00232 [chloroplast] + 0.0043989 prot_G00284 [chloroplast] + 0.00411388 prot_G00503 [chloroplast] + 0.00354605 prot_G00579 [chloroplast] + 0.00334461 prot_G00816 [chloroplast] + 0.00747528 prot_G01199 [chloroplast] + 0.0106338 prot_G01365 [chloroplast] + 0.0106965 prot_G01588 [chloroplast] + 0.0266649 prot_G01698 [chloroplast] + 0.0033811 prot_G01722 [chloroplast] + 0.0170967 prot_G01731 [chloroplast] + 0.0144323 prot_P56761 [chloroplast] + 0.00342562 prot_P56779 [chloroplast] + 0.00150243 prot_P56781 [chloroplast] + 0.0025454 prot_P56782 [chloroplast] + 0.00239724 prot_P56790 [chloroplast] + 0.00163125 prot_P60129 [chloroplast] + 0.00139477 prot_P61839 [chloroplast] + 0.00161446 prot_P62095 [chloroplast] + 0.00152104 prot_P62100 [chloroplast] + 0.00138054 prot_P62109 [chloroplast] + 0.00172321 prot_P62113 [chloroplast] -> O2, oxygen [chloroplast] + 4 H+, proton [thylakoidLumen] + 2 Plastoquinol-9 [chloroplast]
   Genes: ATTanz_1_CG10360 and ATTanz_1_CG10540 and ATTanz_1_CG11450 and ATTanz_1_CG11460 and ATTanz_1_1G15490 and ATTanz_1_1G42390 and ATTanz_1_1G59910 and ATTanz_1_1G70640 and ATTanz_1_2G14190 and ATTanz_1_2G29960 and ATTanz_1_3G30260 and ATTanz_1_4G14150 and ATTanz_1_5G66040 and AtCg00070 and AtCg00080 and AtCg00220 and AtCg00270 and AtCg00300 and AtCg00550 and AtCg00560 and AtCg00570 and AtCg00580 and AtCg00690 and AtCg00700

493. photosystem II (PSII_h_EXP_1382), EC 1.10.3.9
   2 H2O, water [chloroplast] + 4 H+, proton [chloroplast] + 4 Photon [chloroplast] + 2 Plastoquinone-9 [chloroplast] + 0.00847227 prot_G00024 [chloroplast] + 0.00585607 prot_G00137 [chloroplast] + 0.00852701 prot_G00232 [chloroplast] + 0.0043989 prot_G00284 [chloroplast] + 0.00411388 prot_G00503 [chloroplast] + 0.00354605 prot_G00579 [chloroplast] + 0.00334461 prot_G00816 [chloroplast] + 0.00747528 prot_G01199 [chloroplast] + 0.0106338 prot_G01365 [chloroplast] + 0.0106965 prot_G01588 [chloroplast] + 0.0033811 prot_G01684 [chloroplast] + 0.0170967 prot_G01731 [chloroplast] + 0.014829 prot_G01779 [chloroplast] + 0.0144323 prot_P56761 [chloroplast] + 0.00342562 prot_P56779 [chloroplast] + 0.00150243 prot_P56781 [chloroplast] + 0.0025454 prot_P56782 [chloroplast] + 0.00239724 prot_P56790 [chloroplast] + 0.00163125 prot_P60129 [chloroplast] + 0.00139477 prot_P61839 [chloroplast] + 0.00161446 prot_P62095 [chloroplast] + 0.00152104 prot_P62100 [chloroplast] + 0.00138054 prot_P62109 [chloroplast] + 0.00172321 prot_P62113 [chloroplast] -> O2, oxygen [chloroplast] + 4 H+, proton [thylakoidLumen] + 2 Plastoquinol-9 [chloroplast]
   Genes: ATTanz_1_CG10360 and ATTanz_1_CG10430 and ATTanz_1_CG11450 and ATTanz_1_CG11570 and ATTanz_1_1G15490 and ATTanz_1_1G42390 and ATTanz_1_1G59910 and ATTanz_1_1G70640 and ATTanz_1_2G14190 and ATTanz_1_2G29960 and ATTanz_1_3G30260 and ATTanz_1_4G14150 and ATTanz_1_5G66040 and AtCg00070 and AtCg00080 and AtCg00220 and AtCg00270 and AtCg00300 and AtCg00550 and AtCg00560 and AtCg00570 and AtCg00580 and AtCg00690 and AtCg00700